One subsystem of SRR22360842_bin.8 (ParkinsonLab/Chicken_microbiome), a genome-scale metabolic model of an organism or community that the file does not name: 11 reactions and 1 gene.

reaction | equation | compartment | EC | gene rule | PMID
Adenosine:phosphate alpha-D-ribosyltransferase | Phosphate + Adenosine <-> Adenine + Ribose 1-phosphate | cytosol | 2.4.2.1 | k141_13655_873_1562 | -
Deoxyadenosine:orthophosphate ribosyltransferase | Phosphate + Deoxyadenosine <-> Adenine + deoxyribose-1-phosphate | cytosol | 2.4.2.1 | k141_13655_873_1562 | -
Deoxyguanosine:orthophosphate ribosyltransferase | Phosphate + Deoxyguanosine <-> Guanine + deoxyribose-1-phosphate | cytosol | 2.4.2.1 | k141_13655_873_1562 | -
guanosine:phosphate alpha-D-ribosyltransferase | Phosphate + Guanosine <-> Ribose 1-phosphate + Guanine | cytosol | 2.4.2.1 | k141_13655_873_1562 | -
inosine:phosphate alpha-D-ribosyltransferase | Phosphate + Inosine <-> Ribose 1-phosphate + HYXN | cytosol | 2.4.2.1 | k141_13655_873_1562 | -
Deoxyinosine:orthophosphate ribosyltransferase | Phosphate + Deoxyinosine <-> HYXN + deoxyribose-1-phosphate | cytosol | 2.4.2.1 | k141_13655_873_1562 | -
deoxyuridine:orthophosphate 2-deoxy-D-ribosyltransferase | Phosphate + Deoxyuridine <-> deoxyribose-1-phosphate + Uracil | cytosol | 2.4.2.1 | k141_13655_873_1562 | -
purine-nucleoside:phosphate ribosyltransferase | Phosphate + Nebularine <-> Ribose 1-phosphate + Purine | cytosol | 2.4.2.1 | k141_13655_873_1562 | -
N-Ribosylnicotinamide:orthophosphate ribosyltransferase | Phosphate + N-Ribosylnicotinamide -> H+ + Ribose 1-phosphate + Nicotinamide | cytosol | 2.4.2.1 | k141_13655_873_1562 | -
Nicotinate D-ribonucleoside:orthophosphate ribosyltransferase | Phosphate + Nicotinate D-ribonucleoside -> H+ + Ribose 1-phosphate + Niacin | cytosol | 2.4.2.1 | k141_13655_873_1562 | -
Xanthosine:orthophosphate ribosyltransferase | Phosphate + Xanthosine -> Ribose 1-phosphate + XAN | cytosol | 2.4.2.1 | k141_13655_873_1562 | -

Subsystem: adenine and adenosine salvage V